Reactions with no subsystem in Xanthomonas campestris pv. campestris (strain ATCC 33913 / NCPPB 528 / LMG 568) (part 6 of 7)
Subsystem of Path2Models BMID000000141960, a genome-scale metabolic model of Xanthomonas campestris pv. campestris (strain ATCC 33913 / NCPPB 528 / LMG 568). It holds 896 reactions and 641 genes.

- H2O + a protein with N-terminal methionine <-> L-methionine zwitterion + a peptide in the intracellular. MNXR61744_i (EC 3.4.11.18), encoded by MetaCyc_GIXZ_1380_MONOMER.
- protein polypeptide chain + Arg-tRNA(Arg) <-> tRNA(Arg) + a [protein]-L-arginine in the intracellular. MNXR61880_i (EC 2.3.2.8), encoded by MetaCyc_GIXZ_1140_MONOMER.
- H2O + a phosphoprotein <-> protein polypeptide chain + phosphate in the intracellular. Phosphoprotein phosphohydrolase (EC 3.1.3.16), encoded by MetaCyc_GIXZ_988_MONOMER.
- Leu-tRNA(Leu) + protein polypeptide chain <-> L-leucyl-protein + polynucleotide in the intracellular. L-Leucyl-tRNA:protein leucyltransferase (EC 2.3.2.6), encoded by MetaCyc_GIXZ_1967_MONOMER.
- H2O + N-substituted aminoacyl-tRNA <-> an N-substituted amino acid + polynucleotide in the intracellular. MNXR61873_i (EC 3.1.1.29), encoded by MetaCyc_GIXZ_874_MONOMER.
- Dimethylallyl diphosphate + polynucleotide <-> diphosphate(3-) + a tRNA containing N6-dimethylallyladenosine in the intracellular. MNXR63935_i (EC 2.5.1.75), encoded by MetaCyc_GIXZ_1713_MONOMER.
- 2-Amino-4-hydroxy-6-hydroxymethyl-7,8-dihydropteridine diphosphate + 4-(β-D-ribofuranosyl)aminobenzene-5'-phosphate <-> 2 H(+) + diphosphate(3-) + 7,8-H2pterin-6-yl-methyl-4-(β-D-ribofuranosyl)aminobenzene 5'-phosphate in the intracellular. MNXR55232_i, encoded by MetaCyc_GIXZ_1712_MONOMER.
- diphosphate(3-) + RNA <-> RNA + ribonucleoside triphosphate in the intracellular. MNXR14612_i (EC 2.7.7.48, 2.7.7.6), encoded by MetaCyc_GIXZ_846_MONOMER or MetaCyc_GIXZ_887_MONOMER or MetaCyc_GIXZ_888_MONOMER or MetaCyc_GIXZ_918_MONOMER or MetaCyc_GIXZ_2800_MONOMER or MetaCyc_GIXZ_3246_MONOMER.
- RNA + ribonucleoside diphosphate <-> RNA + phosphate in the intracellular. MNXR17217_i (EC 2.7.7.56, 2.7.7.8), encoded by MetaCyc_GIXZ_3405_MONOMER or MetaCyc_GIXZ_3249_MONOMER or MetaCyc_GIXZ_2505_MONOMER.
- RNA + H2O <-> a 3' phosphooligonucleotide + nucleoside 3'-phosphate in the intracellular. MNXR61660_i (EC 3.1.27.1, 3.1.27.5), encoded by MetaCyc_GIXZ_521_MONOMER or MetaCyc_GIXZ_1519_MONOMER or MetaCyc_GIXZ_2277_MONOMER or MetaCyc_GIXZ_2607_MONOMER.
- H2O + a nucleoside 2',3'-cyclic phosphate <-> H(+) + nucleoside 3'-phosphate in the intracellular. Nucleoside-2',3'-cyclic-phosphate 3'-nucleotidohydrolase (EC 3.1.4.16), encoded by MetaCyc_GIXZ_3405_MONOMER.
- H(+) + ATP + ribonucleoside diphosphate <-> ribonucleoside triphosphate + ADP in the intracellular. ATP:nucleoside-diphosphate phosphotransferase (EC 2.7.4.6), encoded by MetaCyc_GIXZ_1979_MONOMER.
- H2O + ribonucleoside triphosphate <-> H(+) + diphosphate(3-) + a nucleoside monophosphate in the intracellular. MNXR36946_i (EC 3.6.1.19), encoded by MetaCyc_GIXZ_2879_MONOMER.
- a tRNA precursor with a 5' extension and a short 3' extension <-> a tRNA precursor with a 5' extension + a nucleoside monophosphate in the intracellular. MNXR38001_i (EC 3.1.13.5), encoded by MetaCyc_GIXZ_2304_MONOMER.
- a tRNA precursor with a 5' extension and a long 3' trailer <-> a tRNA precursor with a 5' extension + a nucleoside monophosphate in the intracellular. MNXR37944_i (EC 3.1.13.1), encoded by MetaCyc_GIXZ_1515_MONOMER.
- ribonucleoside diphosphate + a tRNA precursor with a 5' extension <-> a tRNA precursor with a 5' extension and a short 3' extension + phosphate in the intracellular. MNXR37999_i (EC 2.7.7.56), encoded by MetaCyc_GIXZ_3405_MONOMER or MetaCyc_GIXZ_3249_MONOMER.
- a polycistronic tRNA precursor <-> a tRNA precursor with a 5' extension and a short 3' extension + a polycistronic tRNA precursor in the intracellular. MNXR24313_i (EC 3.1.26.12), encoded by MetaCyc_GIXZ_521_MONOMER or MetaCyc_GIXZ_1519_MONOMER or MetaCyc_GIXZ_2082_MONOMER or MetaCyc_GIXZ_2277_MONOMER or MetaCyc_GIXZ_2607_MONOMER.
- a tRNA precursor with a 5' extension and a long 3' trailer <-> a tRNA precursor with a 5' extension and a short 3' extension + a nucleoside monophosphate in the intracellular. MNXR37998_i (EC 3.1.13.1), encoded by MetaCyc_GIXZ_521_MONOMER or MetaCyc_GIXZ_1519_MONOMER or MetaCyc_GIXZ_2277_MONOMER or MetaCyc_GIXZ_2607_MONOMER.
- H2O + a nucleoside monophosphate <-> ribonucleoside + phosphate in the intracellular. 5'-ribonucleotide phosphohydrolase (EC 3.1.3.31, 3.1.3.5), encoded by MetaCyc_GIXZ_1545_MONOMER.
- a nucleoside monophosphate <-> RNase II degradation substrate mRNA in the intracellular. MNXR36848_i (EC 3.1.13.1), encoded by MetaCyc_GIXZ_521_MONOMER or MetaCyc_GIXZ_1519_MONOMER or MetaCyc_GIXZ_2277_MONOMER or MetaCyc_GIXZ_2607_MONOMER.
- DNA <-> DNA + a nucleoside monophosphate in the intracellular. MNXR36846_i (EC 3.1.11.2), encoded by MetaCyc_GIXZ_1996_MONOMER or MetaCyc_GIXZ_3844_MONOMER or MetaCyc_GIXZ_4044_MONOMER.
- RNase R degradation substrate RNA: + H2O <-> a nucleoside monophosphate + a diribonucleotide: in the intracellular. RXN0-7023, encoded by MetaCyc_GIXZ_1515_MONOMER.
- H2O + DNA <-> DNA + a nucleoside monophosphate in the intracellular. MNXR61634_i (EC 3.1.11.1), encoded by MetaCyc_GIXZ_1549_MONOMER.
- H2O + oligonucleotide <-> a nucleoside monophosphate in the intracellular. MNXR61639_i (EC 3.1.13.3), encoded by MetaCyc_GIXZ_2166_MONOMER.
- H2O + single-stranded DNA <-> a single-stranded oligodeoxyribonucleotide + a nucleoside monophosphate in the intracellular. MNXR61637_i (EC 3.1.11.6), encoded by MetaCyc_GIXZ_2301_MONOMER or MetaCyc_GIXZ_2597_MONOMER.
- DNA + 2,6-diamino-5-formamido-4-hydroxypyrimidine <-> a DNA containing ring-opened 7-methylguanine + H2O in the intracellular. MNXR36914_i (EC 3.2.2.23), encoded by MetaCyc_GIXZ_4145_MONOMER.
- ATP + DNA <-> ADP + a double stranded DNA with 5'-terminal phosphate + phosphate in the intracellular. MNXR36856_i (EC 3.1.21.3), encoded by MetaCyc_GIXZ_466_MONOMER or MetaCyc_GIXZ_2900_MONOMER.
- DNA + an alkylated nucleobase <-> an alkylated DNA + H2O in the intracellular. MNXR61738_i (EC 3.2.2.21), encoded by MetaCyc_GIXZ_2314_MONOMER.
- a polycistronic tRNA precursor <-> a polycistronic tRNA precursor + a tRNA precursor with a 5' extension and a long 3' trailer in the intracellular. MNXR24306_i (EC 3.1.26.12), encoded by MetaCyc_GIXZ_521_MONOMER or MetaCyc_GIXZ_1519_MONOMER or MetaCyc_GIXZ_2082_MONOMER or MetaCyc_GIXZ_2277_MONOMER or MetaCyc_GIXZ_2607_MONOMER.
- H(+) + diphosphate(3-) + GTP <-> H(+) + guanosine 3'-diphosphate 5'-triphosphate + H2O in the intracellular. MNXR63945_i (EC 3.1.7.2), encoded by MetaCyc_GIXZ_3245_MONOMER.
- diphosphate(3-) + AMP + hydroxyacyl-CoA <-> an in-chain hydroxy fatty acid + CoA + ATP in the intracellular. MNXR49564_i (EC 6.2.1.-), encoded by MetaCyc_GIXZ_4005_MONOMER.
- diphosphate(3-) + AMP + hydroxyacyl-CoA <-> CoA + ATP + omega-hydroxy fatty acid in the intracellular. MNXR49565_i (EC 6.2.1.-), encoded by MetaCyc_GIXZ_4005_MONOMER.
- H(+) + diphosphate(3-) + N-acetylmuramoyl-L-alanyl-D-isoglutaminyl-N-(β-D-asparaginyl)-L-lysyl-D-alanyl-D-alanine-diphosphoundecaprenyl-N-acetylglucosamine + AMP <-> N-acetylmuramoyl-L-alanyl-D-isoglutaminyl-N-(β-D-asparatyl)-L-lysyl-D-alanyl-D-alanine-diphosphoundecaprenyl-N-acetylglucosamine + NH4(+) + ATP in the intracellular. MNXR21397_i (EC 6.3.1.-), encoded by MetaCyc_GIXZ_1430_MONOMER.
- 2 H(+) + H2O + dioxygen + 4-Imidazolone-5-propanoate <-> NH4(+) + formate + 4-oxoglutaramate in the intracellular. MNXR63351_i, no gene assigned.
- H2O + formyl-isoglutamine <-> formate + L-isoglutamine in the intracellular. MNXR22864_i, no gene assigned.
- diphosphate(3-) + AMP + octanoyl-CoA(4-) <-> CoA + ATP + octanoate in the intracellular. MNXR2041_i (EC 6.2.1.2, 6.2.1.3), no gene assigned.
- H(+) + H2O + 8-oxo-dGTP <-> 2 H(+) + diphosphate(3-) + 8-oxo-dGMP in the intracellular. 8-oxo-dGTP diphosphohydrolase (EC 3.6.1.55), encoded by MetaCyc_GIXZ_1963_MONOMER or MetaCyc_GIXZ_2161_MONOMER.
- polynucleotide <-> tRNA containing 5,6-dihydrouridine in the intracellular. MNXR63853_i, encoded by MetaCyc_GIXZ_3943_MONOMER.
- ATP + protein polypeptide chain <-> a phosphoprotein + ADP in the intracellular. ATP:protein phosphotransferase (EC 2.7.1.13, 2.7.11.1, 2.7.11.10, 2.7.11.11, 2.7.11.12, 2.7.11.13, 2.7.11.17, 2.7.11.21, 2.7.11.22, 2.7.11.24, 2.7.11.25, 2.7.11.30, 2.7.11.8, 2.7.11.9, 2.7.12.1, 2.7.12.2), encoded by MetaCyc_GIXZ_2803_MONOMER or MetaCyc_GIXZ_3284_MONOMER.
- H(+) + isobutyryl-CoA + FAD <-> H(+) + FADH2 + methylacrylyl-CoA in the intracellular. MNXR62024_i (EC 1.3.8.-), encoded by MetaCyc_GIXZ_1260_MONOMER.
- H2O + methylacrylyl-CoA <-> 3-hydroxy-2-methylpropanoyl-CoA(4-) in the intracellular. MNXR62029_i (EC 4.2.1.17), encoded by MetaCyc_GIXZ_1262_MONOMER or MetaCyc_GIXZ_1831_MONOMER or MetaCyc_GIXZ_809_MONOMER or MetaCyc_GIXZ_1261_MONOMER or MetaCyc_GIXZ_1855_MONOMER.
- H(+) + CoA + 3-hydroxy-2-isobutyrate <-> 3-hydroxy-2-methylpropanoyl-CoA(4-) + H2O in the intracellular. 3-Hydroxy-2-methylpropanoyl-CoA hydrolase (EC 3.1.2.4), encoded by MetaCyc_GIXZ_1262_MONOMER.
- H(+) + 6-chloro-2-hydroxy-4-carboxymuconate-6-semialdehyde <-> dioxygen + 5-chloroprotocatechuate in the intracellular. MNXR20883_i (EC 1.13.11.8), encoded by MetaCyc_GIXZ_803_MONOMER or MetaCyc_GIXZ_804_MONOMER.
- dioxygen + dinitrogen <-> 2 nitric oxide in the intracellular. R09996, no gene assigned.
- H(+) + 2-iminoacetate + hydrogen peroxide <-> glycine + dioxygen in the intracellular. MNXR22261_i (EC 1.4.3.19), no gene assigned.
- 5,6,7,8-tetrahydrobiopterin + dioxygen + L-phenylalanine <-> 4a-hydroxytetrahydrobiopterin + L-tyrosine zwitterion in the intracellular. L-phenylalanine,tetrahydrobiopterin:oxygen oxidoreductase(4-hydroxylating) (EC 1.14.16.1), encoded by MetaCyc_GIXZ_156_MONOMER.
- thioredoxin <-> thioredoxin disulfide + 2 e(-) in the intracellular. MNXR64198_i, no gene assigned.
- thioredoxin + ribonucleoside diphosphate <-> thioredoxin disulfide + H2O + 2'-deoxyribonucleoside diphosphate in the intracellular. 2'-Deoxyribonucleoside diphosphate:oxidized-thioredoxin 2'-oxidoreductase (EC 1.17.4.1), encoded by MetaCyc_GIXZ_3983_MONOMER or MetaCyc_GIXZ_3984_MONOMER.
- 3 H2O + [DsrC] persulfide <-> HSO(3)(-) + a DsrC protein with an intramolecular disulfide bond in the intracellular. MNXR21811_i (EC 1.8.99.1), encoded by MetaCyc_GIXZ_2777_MONOMER or MetaCyc_GIXZ_3172_MONOMER.
- a DsrC protein with an intramolecular disulfide bond + hydrogen sulfide <-> [DsrC] persulfide in the intracellular. MNXR37478_i, no gene assigned.
- H(+) + HSO(3)(-) <-> HSO(3)(-) in the intracellular. MNXR23192_i, no gene assigned.
- H2O + 1-palmitoyl-2-linoleoyl-phosphatidylcholine <-> H(+) + palmitate + 2-18:2(9Z,12Z)-lysophosphatidylcholine in the intracellular. MNXR22144_i (EC 3.1.1.32), encoded by MetaCyc_GIXZ_2720_MONOMER or MetaCyc_GIXZ_4046_MONOMER.
- H(+) + thiamine(1+) monophosphate(2-) + ADP <-> ATP + thiamine(1+) in the intracellular. MNXR5103_i (EC 2.7.1.89), no gene assigned.
- H2O + thiamine(1+) monophosphate(2-) <-> thiamine(1+) + phosphate in the intracellular. MNXR5047_i (EC 3.1.3.2), encoded by MetaCyc_GIXZ_4133_MONOMER or MetaCyc_GIXZ_1704_MONOMER.
- H(+) + AMP + Thiamine diphosphate <-> ATP + thiamine(1+) in the intracellular. MNXR57101_i (EC 2.7.6.2), no gene assigned.
- 10-formyltetrahydrofolate-4a-carbinolamine: C20H21N7O8 <-> q-10-formyldihydrofolate: C20H19N7O7 + H2O in the intracellular. RXN-13908, encoded by MetaCyc_GIXZ_2078_MONOMER.
- (6R)-5,10-methylenetetrahydrofolate + H2O <-> formaldehyde + (6S)-5,6,7,8-tetrahydrofolate in the intracellular. R09093, no gene assigned.
- H2O + bromochloromethane <-> 2 H(+) + Cl(-) + formaldehyde + bromide in the intracellular. Bromochloromethane halidohydrolase (EC 3.8.1.1), encoded by MetaCyc_GIXZ_216_MONOMER or MetaCyc_GIXZ_3999_MONOMER or MetaCyc_GIXZ_4011_MONOMER.
- 3-chloro-cis,cis-muconate(2-) <-> 4-carboxylatomethylenebut-2-en-4-olide + Cl(-) in the intracellular. R05391 (EC 5.5.1.7), encoded by MetaCyc_GIXZ_3805_MONOMER.
- H(+) + 3,5-dichloro-2-methyl-muconolactone <-> Cl(-) + 3-chloro-2-methyl-dienelactone in the intracellular. MNXR18699_i (EC 4.5.1.-), no gene assigned.
- H2O + 3-chloro-2-methyl-dienelactone <-> 3 H(+) + 3-chloro-2-methyl-maleylacetate in the intracellular. MNXR10796_i, no gene assigned.
- H(+) + 2-oxo-2H-pyran-4,6-dicarboxylate + Cl(-) <-> 6-chloro-2-hydroxy-4-carboxymuconate-6-semialdehyde in the intracellular. MNXR20884_i, no gene assigned.
- H(+) + 2,4-dinitrophenyl-S-glutathione + Cl(-) <-> 1-chloro-2,4-dinitrobenzene + glutathione in the intracellular. MNXR61974_i (EC 2.5.1.18), encoded by MetaCyc_GIXZ_821_MONOMER or MetaCyc_GIXZ_928_MONOMER or MetaCyc_GIXZ_1416_MONOMER or MetaCyc_GIXZ_1429_MONOMER or MetaCyc_GIXZ_2284_MONOMER or MetaCyc_GIXZ_2325_MONOMER or MetaCyc_GIXZ_3071_MONOMER or MetaCyc_GIXZ_3764_MONOMER or MetaCyc_GIXZ_3960_MONOMER.
- glutathione + RX <-> HX + a glutathione-toxin conjugate in the intracellular. MNXR20437_i (EC 2.5.1.18), encoded by MetaCyc_GIXZ_821_MONOMER or MetaCyc_GIXZ_928_MONOMER or MetaCyc_GIXZ_1416_MONOMER or MetaCyc_GIXZ_1429_MONOMER or MetaCyc_GIXZ_2284_MONOMER or MetaCyc_GIXZ_2325_MONOMER or MetaCyc_GIXZ_3071_MONOMER or MetaCyc_GIXZ_3764_MONOMER or MetaCyc_GIXZ_3960_MONOMER.
- 2 H2O + chloride salt <-> H(+) + hydrogen peroxide + A + Cl(-) in the intracellular. chloride:hydrogen-peroxide oxidoreductase (EC 1.11.1.10, 1.11.1.-), encoded by MetaCyc_GIXZ_2170_MONOMER.
- an N-acetyl-β-D-hexosaminide + H2O <-> an N-acetyl-β-D-hexosamine + A in the intracellular. MNXR61712_i (EC 3.2.1.52), encoded by MetaCyc_GIXZ_2888_MONOMER or MetaCyc_GIXZ_1282_MONOMER.
- H2O + beta-D-mannoside <-> beta-D-mannose + A in the intracellular. MNXR61703_i (EC 3.2.1.25), encoded by MetaCyc_GIXZ_2889_MONOMER.
- CoA + 3-oxo-5,6-dehydrosuberyl-CoA <-> acetyl-CoA(4-) + 2,3-dehydroadipyl-CoA in the intracellular. MNXR63950_i (EC 2.3.1.16, 2.3.1.n11), encoded by MetaCyc_GIXZ_366_MONOMER.
- H2O + 2,3-dehydroadipyl-CoA <-> 3-hydroxyadipyl-CoA in the intracellular. MNXR63951_i (EC 4.2.1.17), encoded by MetaCyc_GIXZ_1262_MONOMER or MetaCyc_GIXZ_1831_MONOMER or MetaCyc_GIXZ_809_MONOMER or MetaCyc_GIXZ_1261_MONOMER or MetaCyc_GIXZ_1855_MONOMER.
- CoA + N-acetyl-β-D-mannosyl-(1,4)-β-D-glucoronate-(1,2)-α-N-acetyl-D-mannosyl-(1,3)-β-D-glucosyl-(1,4)-α-D-glucosyl-diphosphoundecaprenol <-> acetyl-CoA(4-) + D-Man-β-(1→4)-GlcA-β-(1→2)-6-O-acetyl-D-Man-α-(1→3)-D-Glc-β-(1→4)-D-Glc-α-1-diphospho-ditrans,octacis-undecaprenol in the intracellular. MNXR21725_i, encoded by MetaCyc_GIXZ_2447_MONOMER.
- CoA + D-Man-β-(1→4)-GlcA-β-(1→2)-6-O-acetyl-D-Man-α-(1→3)-D-Glc-β-(1→4)-D-Glc-α-1-diphospho-ditrans,octacis-undecaprenol <-> acetyl-CoA(4-) + D-Man-β-(1→4)-GlcA-β-(1→2)-D-Man-α-(1→3)-D-Glc-β-(1→4)-D-Glc-α-1-diphospho-ditrans,octacis-undecaprenol in the intracellular. MNXR21724_i, encoded by MetaCyc_GIXZ_2448_MONOMER.
- H(+) + GDP-alpha-D-mannose + β-D-glucuronate-(1,2)-α-D-mannosyl-(1,3)-β-D-glucosyl-(1,4)-α-D-glucosyl-diphosphoundecaprenol <-> H(+) + GDP(2-) + D-Man-β-(1→4)-GlcA-β-(1→2)-D-Man-α-(1→3)-D-Glc-β-(1→4)-D-Glc-α-1-diphospho-ditrans,octacis-undecaprenol in the intracellular. MNXR62474_i (EC 2.4.1.251), encoded by MetaCyc_GIXZ_2445_MONOMER.
- H(+) + β-D-glucosyl-(1,4)-α-D-glucosyl-diphosphoundecaprenol + GDP-alpha-D-mannose <-> H(+) + α-D-mannosyl-(1,3)-β-D-glucosyl-(1,4)-α-D-glucosyl-diphosphoundecaprenol + GDP(2-) in the intracellular. MNXR62473_i (EC 2.4.1.252), encoded by MetaCyc_GIXZ_2446_MONOMER.
- H(+) + UDP + β-D-glucuronate-(1,2)-α-D-mannosyl-(1,3)-β-D-glucosyl-(1,4)-α-D-glucosyl-diphosphoundecaprenol <-> α-D-mannosyl-(1,3)-β-D-glucosyl-(1,4)-α-D-glucosyl-diphosphoundecaprenol + UDP-alpha-D-glucuronate(3-) in the intracellular. MNXR62475_i (EC 2.4.1.264), encoded by MetaCyc_GIXZ_2443_MONOMER.
- H(+) + alpha-D-glucose 6-phosphate(2-) + GDP-D-glucose <-> H(+) + GDP(2-) + alpha,alpha-trehalose 6-phosphate(2-) in the intracellular. MNXR61575_i (EC 2.4.1.36), encoded by MetaCyc_GIXZ_3033_MONOMER.
- H(+) + guanosine 3',5'-bis(diphosphate) + AMP <-> ATP + GDP(2-) in the intracellular. MNXR55552_i (EC 2.7.6.5), encoded by MetaCyc_GIXZ_2934_MONOMER.
- adenosylcobinamide + GTP <-> adenosylcobinamide phosphate(1-) + GDP(2-) + H(+) in the intracellular. RXN-14063, no gene assigned.
- H(+) + a purine diphosphate + adenosylcobinamide phosphate(1-) <-> a purine triphosphate + adenosylcobinamide in the intracellular. MNXR61609_i (EC 2.7.1.156), encoded by MetaCyc_GIXZ_3058_MONOMER.
- GDP(2-) + a 1,4-β-D-glucan <-> cellulose + GDP-D-glucose in the intracellular. MNXR61898_i (EC 2.4.1.29), encoded by MetaCyc_GIXZ_681_MONOMER or MetaCyc_GIXZ_682_MONOMER.
- cellodextrin <-> cellulose + H2O in the intracellular. MNXR49662_i (EC 3.2.1.4), encoded by MetaCyc_GIXZ_26_MONOMER or MetaCyc_GIXZ_27_MONOMER or MetaCyc_GIXZ_28_MONOMER or MetaCyc_GIXZ_1750_MONOMER or MetaCyc_GIXZ_2385_MONOMER or MetaCyc_GIXZ_3378_MONOMER or MetaCyc_GIXZ_3379_MONOMER or MetaCyc_GIXZ_3519_MONOMER or MetaCyc_GIXZ_3533_MONOMER.
- cellulose + UDP <-> cellulose + UDP-D-glucose(2-) in the intracellular. MNXR61899_i (EC 2.4.1.12), encoded by MetaCyc_GIXZ_681_MONOMER or MetaCyc_GIXZ_682_MONOMER.
- UDP-D-glucose(2-) + ditrans,octacis-undecaprenyl phosphate <-> α-D-glucopyranosyl-diphosphoundecaprenol + UMP(2-) in the intracellular. MNXR37458_i (EC 2.7.8.31), encoded by MetaCyc_GIXZ_2450_MONOMER.
- H(+) + β-D-glucosyl-(1,4)-α-D-glucosyl-diphosphoundecaprenol + UDP <-> α-D-glucopyranosyl-diphosphoundecaprenol + UDP-D-glucose(2-) in the intracellular. MNXR62476_i (EC 2.4.1.-), encoded by MetaCyc_GIXZ_2441_MONOMER.
- ditrans,octacis-undecaprenyl phosphate + UDP-N-acetylmuramoyl-L-alanyl-γ-D-glutamyl-L-lysyl-D-alanine <-> N-acetylmuramoyl-L-alanyl-γ-D-glutamyl-L-lysyl- D-alanyl-diphosphoundecaprenol + UMP(2-) in the intracellular. MNXR37391_i (EC 2.7.8.13), encoded by MetaCyc_GIXZ_722_MONOMER.
- H(+) + N-acetylmuramoyl-L-alanyl-D-glutamyl-L-lysyl-D-alanine-diphosphoundecaprenyl-N-acetylglucosamine + UDP <-> N-acetylmuramoyl-L-alanyl-γ-D-glutamyl-L-lysyl- D-alanyl-diphosphoundecaprenol + UDP-N-acetyl-alpha-D-glucosamine(2-) in the intracellular. MNXR62354_i (EC 2.4.1.227), encoded by MetaCyc_GIXZ_724_MONOMER.
- H(+) + N-acetylglucosamine--N-acetylmuramyl-(pentapeptide) pyrophosphoryl-decaprenol + UDP <-> N-acetylmuramoyl-pentapeptide-diphospho-decaprenol + UDP-N-acetyl-alpha-D-glucosamine(2-) in the intracellular. MNXR62270_i (EC 2.4.1.227), encoded by MetaCyc_GIXZ_724_MONOMER.
- UDP-N-acetylmuramoyl-L-alanyl-D-glutamyl-6-carboxy-L-lysyl-D-alanyl-D-alanine + trans,octacis-decaprenyl phosphate <-> N-acetylmuramoyl-pentapeptide-diphospho-decaprenol + UMP(2-) in the intracellular. MNXR62269_i (EC 2.7.8.-), encoded by MetaCyc_GIXZ_722_MONOMER.
- UDP-N-acetylmuramoyl-L-alanyl-gamma-D-glutamyl-L-lysyl-D-alanyl-D-alanine(3-) + ditrans,octacis-undecaprenyl phosphate <-> undecaprenyldiphosphonato-N-acetylmuramoyl-L-alanyl-D-gamma-glutamyl-L-lysyl-D-alanyl-D-alanine + UMP(2-) in the intracellular. MNXR36198_i (EC 2.7.8.13), encoded by MetaCyc_GIXZ_722_MONOMER.
- UMP(2-) + H2O <-> uridine + phosphate in the intracellular. RXN-14025, encoded by MetaCyc_GIXZ_1545_MONOMER.
- H2O + dGDP + an oxidized NrdH glutaredoxin-like protein <-> GDP(2-) + a reduced NrdH glutaredoxin-like protein in the intracellular. MNXR63988_i (EC 1.17.4.-), no gene assigned.
- H2O + dADP + an oxidized NrdH glutaredoxin-like protein <-> ADP + a reduced NrdH glutaredoxin-like protein in the intracellular. MNXR63987_i (EC 1.17.4.-), no gene assigned.
- CDP + an oxidized NrdH glutaredoxin-like protein <-> H2O + dCDP + a reduced NrdH glutaredoxin-like protein in the intracellular. MNXR62119_i (EC 1.17.4.-), no gene assigned.
- UDP + a reduced NrdH glutaredoxin-like protein <-> H2O + dUDP + an oxidized NrdH glutaredoxin-like protein in the intracellular. MNXR63986_i (EC 1.17.4.-), no gene assigned.
- H(+) + alpha,alpha-trehalose 6-phosphate(2-) + ADP <-> alpha-D-glucose 6-phosphate(2-) + ADP-D-glucose in the intracellular. MNXR22870_i (EC 2.4.1.-), encoded by MetaCyc_GIXZ_3033_MONOMER.
- CoA + β-ketovaleryl-CoA <-> acetyl-CoA(4-) + propanoyl-CoA in the intracellular. MNXR62625_i (EC 2.3.1.9), encoded by MetaCyc_GIXZ_1296_MONOMER or MetaCyc_GIXZ_194_MONOMER or MetaCyc_GIXZ_1976_MONOMER.
- H2O + oxaloacetate + propanoyl-CoA <-> H(+) + CoA + (2S,3S)-2-methylcitrate(3-) in the intracellular. MNXR61478_i (EC 2.3.3.5), encoded by MetaCyc_GIXZ_1031_MONOMER.
- CoA + 2-methylacetoacetyl-CoA(4-) <-> acetyl-CoA(4-) + propanoyl-CoA in the intracellular. MNXR62028_i (EC 2.3.1.9), encoded by MetaCyc_GIXZ_1296_MONOMER or MetaCyc_GIXZ_194_MONOMER or MetaCyc_GIXZ_1976_MONOMER.
- CoA + acetoacetyl-CoA <-> 2 acetyl-CoA(4-) in the intracellular. MNXR61851_i (EC 2.3.1.9), encoded by MetaCyc_GIXZ_1296_MONOMER or MetaCyc_GIXZ_194_MONOMER or MetaCyc_GIXZ_1976_MONOMER.
- L-canavanine + fumarate(2-) <-> canavaninosuccinate in the intracellular. MNXR22505_i (EC 4.3.2.1), encoded by MetaCyc_GIXZ_2240_MONOMER.
- succinate(2-) + a menaquinone <-> a menaquinol + fumarate(2-) in the intracellular. MNXR52112_i (EC 1.3.5.4), encoded by MetaCyc_GIXZ_2128_MONOMER.
- 2 H(+) + nitrite + H2O + a menaquinone <-> 2 H(+) + nitrate + a menaquinol in the intracellular. MNXR52426_i (EC 1.7.5.1), encoded by MetaCyc_GIXZ_2007_MONOMER.
- protoporphyrinogen(2-) + 3 a menaquinone <-> 3 a menaquinol + Protoporphyrin in the intracellular. MNXR63934_i (EC 1.3.5.3), no gene assigned.
- nitrite + ferricytochrome <-> nitrate + ferrocytochrome in the intracellular. MNXR62049_i (EC 1.9.6.1), encoded by MetaCyc_GIXZ_2007_MONOMER.
- sn-glycerol 1-phosphate(2-) + a diacylglycerol prolipoprotein <-> a prolipoprotein + sn-glycerol 3-phosphate(2-) in the intracellular. MNXR63856_i, encoded by MetaCyc_GIXZ_785_MONOMER.
- a prolipoprotein + H2O <-> a cleaved lipoprotein signal peptide + lipoprotein in the intracellular. MNXR61799_i (EC 3.4.23.36), encoded by MetaCyc_GIXZ_1155_MONOMER.
- H2O + D-alanyl-D-alanine <-> 2 D-alanine zwitterion in the intracellular. D-Ala-D-Ala dipeptidase (EC 3.4.13.22, 3.4.17.14), encoded by MetaCyc_GIXZ_3799_MONOMER.
- 4 H2O + 2 a peptidoglycan dimer (mycobacteria) <-> H(+) + a peptidoglycan with D,D cross-links (mycobacteria) + 4 D-alanine zwitterion + ω, mono-trans,octa-cis-decaprenyl diphosphate in the intracellular. MNXR21182_i, encoded by MetaCyc_GIXZ_2930_MONOMER.
- H(+) + ω, mono-trans,octa-cis-decaprenyl diphosphate + a peptidoglycan dimer (mycobacteria) <-> 2 N-acetylglucosamine--N-acetylmuramyl-(pentapeptide) pyrophosphoryl-decaprenol in the intracellular. MNXR21372_i (EC 2.4.1.-), encoded by MetaCyc_GIXZ_2930_MONOMER.
- 4 H2O + 2 a peptidoglycan dimer (mycobacteria) <-> H(+) + a peptidoglycan with L,D cross-links (mycobacteria) + 4 D-alanine zwitterion + ω, mono-trans,octa-cis-decaprenyl diphosphate in the intracellular. MNXR21181_i, no gene assigned.
- a peptidoglycan dimer (meso-diaminopimelate containing) + 2 H2O <-> a peptidoglycan with D,D cross-links (meso-diaminopimelate containing) + 2 D-alanine zwitterion + Undecaprenyl diphosphate in the intracellular. MNXR62348_i (EC 3.4.16.4), encoded by MetaCyc_GIXZ_719_MONOMER.
- H(+) + a peptidoglycan dimer (meso-diaminopimelate containing) + Undecaprenyl diphosphate <-> 2 N-acetylmuramoyl-L-alanyl-D-glutamyl-meso-2,6-diaminopimelyl-D-alanyl-D-alanine-diphosphoundecaprenyl-N-acetylglucosamine in the intracellular. MNXR63920_i (EC 2.4.1.129), encoded by MetaCyc_GIXZ_2862_MONOMER.
- Undecaprenyl diphosphate + xanthan <-> N-acetyl-β-D-mannosyl-(1,4)-β-D-glucoronate-(1,2)-α-N-acetyl-D-mannosyl-(1,3)-β-D-glucosyl-(1,4)-α-D-glucosyl-diphosphoundecaprenol in the intracellular. MNXR62480_i, no gene assigned.
- undecaprenyldiphosphonato-N-acetyl-(N-acetylglucosaminyl)muramoyl-L-alanyl-gamma-D-glutamyl-L-lysyl-D-alanyl-D-alanine + peptidoglycan <-> peptidoglycan + Undecaprenyl diphosphate in the intracellular. MNXR61525_i (EC 2.4.1.129), no gene assigned.
- ADP + phosphate + succinyl-CoA <-> CoA + succinate(2-) + ATP in the intracellular. MNXR64187_i (EC 6.2.1.5), encoded by MetaCyc_GIXZ_3091_MONOMER or MetaCyc_GIXZ_3092_MONOMER.
- H(+) + succinate(2-) + cystathionine <-> L-cysteine zwitterion + O-succinyl-L-homoserinate(1-) in the intracellular. R02508 (EC 2.5.1.48), encoded by XCC2856.
- H(+) + L-cysteine zwitterion + a sulfur acceptor <-> L-alanine zwitterion + S-sulfanyl-[acceptor] in the intracellular. MNXR62633_i (EC 2.8.1.7), encoded by MetaCyc_GIXZ_2764_MONOMER or MetaCyc_GIXZ_2767_MONOMER.
- (5-hydroxyindol-3-yl)acetaldehyde + L-cysteine zwitterion <-> 5-hydroxyindole thiazolidine carboxylate + H2O in the intracellular. MNXR21031_i, no gene assigned.
- O-phosphonato-L-homoserine(2-) + L-cysteine zwitterion <-> L-cystathionine dizwitterion + phosphate in the intracellular. MNXR20243_i (EC 2.5.1.-), encoded by MetaCyc_GIXZ_598_MONOMER.
- CoA + O-succinyl-L-homoserinate(1-) <-> L-homoserine zwitterion + succinyl-CoA in the intracellular. MNXR61980_i (EC 2.3.1.46), no gene assigned.
- H(+) + CoA + N(2)-(3-carboxylatopropionyl)-L-arginine(1-) <-> L-argininium(1+) + succinyl-CoA in the intracellular. MNXR61879_i (EC 2.3.1.109), no gene assigned.
- H2O + (S)-2,3,4,5-tetrahydrodipicolinate(2-) + succinyl-CoA <-> CoA + L-2-succinylamino-6-oxoheptanedioate(3-) in the intracellular. MNXR64196_i (EC 2.3.1.117), encoded by MetaCyc_GIXZ_1382_MONOMER.
- acetoacetate + butanoyl-CoA <-> butyrate + acetoacetyl-CoA in the intracellular. MNXR61623_i (EC 2.8.3.9), no gene assigned.
- acetate + a rhamnogalacturonan type I <-> a 3-O-acetylated rhamnogalacturonan I + H2O in the intracellular. MNXR21913_i (EC 3.1.1.86), encoded by MetaCyc_GIXZ_154_MONOMER.
- acetate + a rhamnogalacturonan type I <-> a 2-O-acetylated rhamnogalacturonan I + H2O in the intracellular. MNXR21912_i (EC 3.1.1.86), encoded by MetaCyc_GIXZ_154_MONOMER.
- H2O + acetylxylan <-> acetate + xylan in the intracellular. MNXR36842_i (EC 3.1.1.72), encoded by MetaCyc_GIXZ_3365_MONOMER.
- H2O + xylan <-> alpha-D-xylose in the intracellular. MNXR37949_i (EC 3.2.1.177), encoded by MetaCyc_GIXZ_1753_MONOMER.